MetaCyc:L-phenylalanine biosynthesis II in an organism or community that the file does not name
Subsystem of Model Exported from COBRA Toolbox (emilpaulitz/PCM), a genome-scale metabolic model of an organism or community that the file does not name. It holds 10 reactions and 7 genes.

1. AGN dehydratase, EC 4.2.1.91
   H+, proton + Arogenate + 1.70005 prot_G00292 -> H2O, water + CO2, carbon dioxide + Phenylalanine  (chloroplast)
   Genes: ATAre_6_1G17040

2. AGN dehydratase, EC 4.2.1.91
   H+, proton + Arogenate + 1.75027 prot_G00420 -> H2O, water + CO2, carbon dioxide + Phenylalanine  (chloroplast)
   Genes: ATAre_6_2G26930

3. AGN dehydratase, EC 4.2.1.91
   H+, proton + Arogenate + 1.60301 prot_G00736 -> H2O, water + CO2, carbon dioxide + Phenylalanine  (chloroplast)
   Genes: ATAre_6_3G16850

4. AGN dehydratase, EC 4.2.1.91
   H+, proton + Arogenate + 1.74212 prot_G01329 -> H2O, water + CO2, carbon dioxide + Phenylalanine  (chloroplast)
   Genes: ATAre_6_5G29350

5. Chorismate pyruvatemutase, EC 5.4.99.5
   Chorismate + 2.43541e-05 prot_G00731 -> Prephenate  (chloroplast)
   Genes: ATAre_6_3G38150

6. Chorismate pyruvatemutase (reversible), EC 5.4.99.5
   Prephenate + 9.46846e-05 prot_G00731 -> Chorismate  (chloroplast)
   Genes: ATAre_6_3G38150

7. L-arogenate:2-oxoglutarate aminotransferase (reversible), EC 2.6.1.57, 2.6.1.78
   Aspartate + Prephenate + 0.217949 prot_Q9SIE1 -> Oxaloacetate + Arogenate  (chloroplast)
   Genes: At2g22250
   Note: Imported from aragem model, gpr from Uniprot

8. L-arogenate:2-oxoglutarate aminotransferase, EC 2.6.1.57, 2.6.1.78
   Oxaloacetate + Arogenate + 0.0283333 prot_Q9SIE1 -> Aspartate + Prephenate  (chloroplast)
   Genes: At2g22250
   Note: Imported from aragem model, gpr from Uniprot

9. L-arogenate:2-oxoglutarate aminotransferase (reversible), EC 2.6.1.79
   Glutamate + Prephenate + 0.196537 prot_G00463 -> alpha-Ketoglutarate, 2-Oxoglutarate + Arogenate  (chloroplast)
   Genes: ATAre_6_2G21880

10. L-arogenate:2-oxoglutarate aminotransferase, EC 2.6.1.79
   alpha-Ketoglutarate, 2-Oxoglutarate + Arogenate + 0.0589611 prot_G00463 -> Glutamate + Prephenate  (chloroplast)
   Genes: ATAre_6_2G21880

Genes: ATAre_6_1G17040, ATAre_6_2G26930, ATAre_6_3G16850, ATAre_6_5G29350, ATAre_6_3G38150, At2g22250, ATAre_6_2G21880